Fatty acid synthesis in an organism or community that the file does not name
Subsystem of YH_bin_27_pep (JianfengLiu1/Biohydrogen_GEMs_iMeta), a genome-scale metabolic model of an organism or community that the file does not name. It holds 4 reactions and 4 genes.
The model file names no subsystems; reactions are grouped by the subsystem or pathway that their identifiers have in BiGG, VMH, KEGG or MetaCyc, so a group may be only a fragment of its pathway.

reaction | equation | compartment | EC | gene rule | PMID
Fatty acid biosynthesis (n-C14:1) | Dodecanoyl-ACP (n-C12:0ACP) + 2 H+ + Malonyl-[acyl-carrier protein] + NADPH => Acyl carrier protein + CO2 + H2O + NADP+ + Cis-tetradec-7-enoyl-[acyl-carrier protein] (n-C14:1) | cytosol | - | YH_bin_27_GM001744 | -
B-ketoacyl synthetase (octadecanoate) | Acetyl-CoA + 23 H+ + 8 Malonyl CoA + 16 NADPH => 8 CO2 + 9 CoA + 7 H2O + 16 NADP+ + Octadecanoate (n-C18:0) | cytosol | 2.3.1.41 | YH_bin_27_GM000005 and YH_bin_27_GM000331 and YH_bin_27_GM001283 | -
B-ketoacyl synthetase (n-C18:1) | Acetyl-CoA + 22 H+ + 8 Malonyl CoA + 15 NADPH => 8 CO2 + 9 CoA + 7 H2O + 15 NADP+ + Octadecenoate (n-C18:1) | cytosol | - | YH_bin_27_GM000005 and YH_bin_27_GM000331 and YH_bin_27_GM001283 | -
B-ketoacyl synthetase (n-C16:1) | Acetyl-CoA + 19 H+ + 7 Malonyl CoA + 13 NADPH => 7 CO2 + 8 CoA + 6 H2O + Hexadecenoate (n-C16:1) + 13 NADP+ | cytosol | - | YH_bin_27_GM000005 and YH_bin_27_GM000331 and YH_bin_27_GM001283 | -

Genes: YH_bin_27_GM001744, YH_bin_27_GM000005, YH_bin_27_GM000331, YH_bin_27_GM001283